Pathway: Fatty acid metabolism - Planctomyces sp. SH-PL62
KEGG pathway plh01212
Organism: Planctomyces sp. SH-PL62 (Prokaryotes > Bacteria > Planctomycetota > Planctomyces)
Derived from the reference map by orthology, which does not show that the pathway is active here.
Class: Pathway map

Fatty acid biosynthesis, elongation (module M00083, complete in this genome)
(1) Acetyl-[acyl-carrier protein] + Malonyl-[acyl-carrier protein] => Acetoacetyl-[acp]. Acetyl-[acyl-carrier protein] + Malonyl-[acyl-carrier protein] <=> Acetoacetyl-[acp] + CO2 + Acyl-carrier protein (R04355, EC 2.3.1.179). Catalysed by 3-oxoacyl-[acyl-carrier-protein] synthase II: fabF_1 (VT85_01765), fabF_2 (VT85_08400), fabF_3 (VT85_11140), fabF_4 (VT85_18675), fabF_5 (VT85_18680), fabF_6 (VT85_19360).
(2) Acetoacetyl-[acp] => (3R)-3-Hydroxybutanoyl-[acyl-carrier protein]. (3R)-3-Hydroxybutanoyl-[acyl-carrier protein] + NADP+ <=> Acetoacetyl-[acp] + NADPH + H+ (R04533, EC 1.1.1.100). Catalysed by 3-oxoacyl-[acyl-carrier protein] reductase: fabG_1 (VT85_01775), gdhI (VT85_12075), fabG_4 (VT85_16860), fabG_6 (VT85_25560), fabG_7 (VT85_26475).
(3) (3R)-3-Hydroxybutanoyl-[acyl-carrier protein] => But-2-enoyl-[acyl-carrier protein]. (3R)-3-Hydroxybutanoyl-[acyl-carrier protein] <=> But-2-enoyl-[acyl-carrier protein] + H2O (R04428, EC 4.2.1.59). Catalysed by 3-hydroxyacyl-[acyl-carrier-protein] dehydratase: fabZ_1 (VT85_18685), fabZ_2 (VT85_18695), fabZ_3 (VT85_19260); UDP-3-O-[3-hydroxymyristoyl] N-acetylglucosamine deacetylase / 3-hydroxyacyl-[acyl-carrier-protein] dehydratase: lpxC (VT85_20150).
(4) But-2-enoyl-[acyl-carrier protein] => Butyryl-[acp]. Butyryl-[acp] + NAD+ <=> But-2-enoyl-[acyl-carrier protein] + NADH + H+ (R04429, EC 1.3.1.9). Catalysed by enoyl-[acyl-carrier protein] reductase I: fabI (VT85_21880). Alternatively: Butyryl-[acp] + NADP+ <=> But-2-enoyl-[acyl-carrier protein] + NADPH + H+ (R04430, EC 1.3.1.10). Catalysed by enoyl-[acyl-carrier protein] reductase I: fabI.
(5) Butyryl-[acp] + Malonyl-[acyl-carrier protein] => 3-Oxohexanoyl-[acp]. Butyryl-[acp] + Malonyl-[acyl-carrier protein] <=> 3-Oxohexanoyl-[acp] + CO2 + Acyl-carrier protein (R04952, EC 2.3.1.179). Catalysed by 3-oxoacyl-[acyl-carrier-protein] synthase II: fabF_1, fabF_2, fabF_3, fabF_4, fabF_5, fabF_6.
(6) 3-Oxohexanoyl-[acp] => (3R)-3-Hydroxyhexanoyl-[acyl-carrier protein]. (3R)-3-Hydroxyhexanoyl-[acyl-carrier protein] + NADP+ <=> 3-Oxohexanoyl-[acp] + NADPH + H+ (R04953, EC 1.1.1.100). Catalysed by 3-oxoacyl-[acyl-carrier protein] reductase: fabG_1, gdhI, fabG_4, fabG_6, fabG_7.
(7) (3R)-3-Hydroxyhexanoyl-[acyl-carrier protein] => trans-Hex-2-enoyl-[acp]. (3R)-3-Hydroxyhexanoyl-[acyl-carrier protein] <=> trans-Hex-2-enoyl-[acp] + H2O (R04954, EC 4.2.1.59). Catalysed by 3-hydroxyacyl-[acyl-carrier-protein] dehydratase: fabZ_1, fabZ_2, fabZ_3; UDP-3-O-[3-hydroxymyristoyl] N-acetylglucosamine deacetylase / 3-hydroxyacyl-[acyl-carrier-protein] dehydratase: lpxC.
(8) trans-Hex-2-enoyl-[acp] => Hexanoyl-[acp]. Hexanoyl-[acp] + NAD+ <=> trans-Hex-2-enoyl-[acp] + NADH + H+ (R04955, EC 1.3.1.9). Catalysed by enoyl-[acyl-carrier protein] reductase I: fabI. Alternatively: Hexanoyl-[acp] + NADP+ <=> trans-Hex-2-enoyl-[acp] + NADPH + H+ (R04956, EC 1.3.1.10). Catalysed by enoyl-[acyl-carrier protein] reductase I: fabI.
(9) Hexanoyl-[acp] + Malonyl-[acyl-carrier protein] => 3-Oxooctanoyl-[acp]. Hexanoyl-[acp] + Malonyl-[acyl-carrier protein] <=> 3-Oxooctanoyl-[acp] + CO2 + Acyl-carrier protein (R04957, EC 2.3.1.179). Catalysed by 3-oxoacyl-[acyl-carrier-protein] synthase II: fabF_1, fabF_2, fabF_3, fabF_4, fabF_5, fabF_6.
(10) 3-Oxooctanoyl-[acp] => (3R)-3-Hydroxyoctanoyl-[acyl-carrier protein]. (3R)-3-Hydroxyoctanoyl-[acyl-carrier protein] + NADP+ <=> 3-Oxooctanoyl-[acp] + NADPH + H+ (R04536, EC 1.1.1.100). Catalysed by 3-oxoacyl-[acyl-carrier protein] reductase: fabG_1, gdhI, fabG_4, fabG_6, fabG_7.
(11) (3R)-3-Hydroxyoctanoyl-[acyl-carrier protein] => trans-Oct-2-enoyl-[acp]. (3R)-3-Hydroxyoctanoyl-[acyl-carrier protein] <=> trans-Oct-2-enoyl-[acp] + H2O (R04537, EC 4.2.1.59). Catalysed by 3-hydroxyacyl-[acyl-carrier-protein] dehydratase: fabZ_1, fabZ_2, fabZ_3; UDP-3-O-[3-hydroxymyristoyl] N-acetylglucosamine deacetylase / 3-hydroxyacyl-[acyl-carrier-protein] dehydratase: lpxC.
(12) trans-Oct-2-enoyl-[acp] => Octanoyl-[acp]. Octanoyl-[acp] + NAD+ <=> trans-Oct-2-enoyl-[acp] + NADH + H+ (R04958, EC 1.3.1.9). Catalysed by enoyl-[acyl-carrier protein] reductase I: fabI. Alternatively: Octanoyl-[acp] + NADP+ <=> trans-Oct-2-enoyl-[acp] + NADPH + H+ (R04959, EC 1.3.1.10). Catalysed by enoyl-[acyl-carrier protein] reductase I: fabI.
(13) Octanoyl-[acp] + Malonyl-[acyl-carrier protein] => 3-Oxodecanoyl-[acp]. Octanoyl-[acp] + Malonyl-[acyl-carrier protein] <=> 3-Oxodecanoyl-[acp] + CO2 + Acyl-carrier protein (R04960, EC 2.3.1.179). Catalysed by 3-oxoacyl-[acyl-carrier-protein] synthase II: fabF_1, fabF_2, fabF_3, fabF_4, fabF_5, fabF_6.
(14) 3-Oxodecanoyl-[acp] => (3R)-3-Hydroxydecanoyl-[acyl-carrier protein]. (3R)-3-Hydroxydecanoyl-[acyl-carrier protein] + NADP+ <=> 3-Oxodecanoyl-[acp] + NADPH (R04534, EC 1.1.1.100). Catalysed by 3-oxoacyl-[acyl-carrier protein] reductase: fabG_1, gdhI, fabG_4, fabG_6, fabG_7.
(15) (3R)-3-Hydroxydecanoyl-[acyl-carrier protein] => trans-Dec-2-enoyl-[acp]. (3R)-3-Hydroxydecanoyl-[acyl-carrier protein] <=> trans-Dec-2-enoyl-[acp] + H2O (R04535, EC 4.2.1.59). Catalysed by 3-hydroxyacyl-[acyl-carrier-protein] dehydratase: fabZ_1, fabZ_2, fabZ_3; UDP-3-O-[3-hydroxymyristoyl] N-acetylglucosamine deacetylase / 3-hydroxyacyl-[acyl-carrier-protein] dehydratase: lpxC.
(16) trans-Dec-2-enoyl-[acp] => Decanoyl-[acp]. Decanoyl-[acp] + NAD+ <=> trans-Dec-2-enoyl-[acp] + NADH + H+ (R04961, EC 1.3.1.9). Catalysed by enoyl-[acyl-carrier protein] reductase I: fabI. Alternatively: Decanoyl-[acp] + NADP+ <=> trans-Dec-2-enoyl-[acp] + NADPH + H+ (R04962, EC 1.3.1.10). Catalysed by enoyl-[acyl-carrier protein] reductase I: fabI.
(17) Decanoyl-[acp] + Malonyl-[acyl-carrier protein] => 3-Oxododecanoyl-[acp]. Decanoyl-[acp] + Malonyl-[acyl-carrier protein] <=> 3-Oxododecanoyl-[acp] + CO2 + Acyl-carrier protein (R04963, EC 2.3.1.179). Catalysed by 3-oxoacyl-[acyl-carrier-protein] synthase II: fabF_1, fabF_2, fabF_3, fabF_4, fabF_5, fabF_6.
(18) 3-Oxododecanoyl-[acp] => (3R)-3-Hydroxydodecanoyl-[acyl-carrier protein]. (3R)-3-Hydroxydodecanoyl-[acyl-carrier protein] + NADP+ <=> 3-Oxododecanoyl-[acp] + NADPH + H+ (R04964, EC 1.1.1.100). Catalysed by 3-oxoacyl-[acyl-carrier protein] reductase: fabG_1, gdhI, fabG_4, fabG_6, fabG_7.
(19) (3R)-3-Hydroxydodecanoyl-[acyl-carrier protein] => trans-Dodec-2-enoyl-[acp]. (3R)-3-Hydroxydodecanoyl-[acyl-carrier protein] <=> trans-Dodec-2-enoyl-[acp] + H2O (R04965, EC 4.2.1.59). Catalysed by 3-hydroxyacyl-[acyl-carrier-protein] dehydratase: fabZ_1, fabZ_2, fabZ_3; UDP-3-O-[3-hydroxymyristoyl] N-acetylglucosamine deacetylase / 3-hydroxyacyl-[acyl-carrier-protein] dehydratase: lpxC.
(20) trans-Dodec-2-enoyl-[acp] => Dodecanoyl-[acyl-carrier protein]. Dodecanoyl-[acyl-carrier protein] + NAD+ <=> trans-Dodec-2-enoyl-[acp] + NADH + H+ (R04724, EC 1.3.1.9). Catalysed by enoyl-[acyl-carrier protein] reductase I: fabI. Alternatively: Dodecanoyl-[acyl-carrier protein] + NADP+ <=> trans-Dodec-2-enoyl-[acp] + NADPH + H+ (R04725, EC 1.3.1.10). Catalysed by enoyl-[acyl-carrier protein] reductase I: fabI.
(21) Dodecanoyl-[acyl-carrier protein] + Malonyl-[acyl-carrier protein] => 3-Oxotetradecanoyl-[acp]. Dodecanoyl-[acyl-carrier protein] + Malonyl-[acyl-carrier protein] <=> 3-Oxotetradecanoyl-[acp] + CO2 + Acyl-carrier protein (R04726, EC 2.3.1.179). Catalysed by 3-oxoacyl-[acyl-carrier-protein] synthase II: fabF_1, fabF_2, fabF_3, fabF_4, fabF_5, fabF_6.
(22) 3-Oxotetradecanoyl-[acp] => (3R)-3-Hydroxytetradecanoyl-[acyl-carrier protein]. (3R)-3-Hydroxytetradecanoyl-[acyl-carrier protein] + NADP+ <=> 3-Oxotetradecanoyl-[acp] + NADPH + H+ (R04566, EC 1.1.1.100). Catalysed by 3-oxoacyl-[acyl-carrier protein] reductase: fabG_1, gdhI, fabG_4, fabG_6, fabG_7.
(23) (3R)-3-Hydroxytetradecanoyl-[acyl-carrier protein] => trans-Tetradec-2-enoyl-[acp]. (3R)-3-Hydroxytetradecanoyl-[acyl-carrier protein] <=> trans-Tetradec-2-enoyl-[acp] + H2O (R04568, EC 4.2.1.59). Catalysed by 3-hydroxyacyl-[acyl-carrier-protein] dehydratase: fabZ_1, fabZ_2, fabZ_3; UDP-3-O-[3-hydroxymyristoyl] N-acetylglucosamine deacetylase / 3-hydroxyacyl-[acyl-carrier-protein] dehydratase: lpxC.
(24) trans-Tetradec-2-enoyl-[acp] => Tetradecanoyl-[acp]. Tetradecanoyl-[acp] + NAD+ <=> trans-Tetradec-2-enoyl-[acp] + NADH + H+ (R04966, EC 1.3.1.9). Catalysed by enoyl-[acyl-carrier protein] reductase I: fabI. Alternatively: Tetradecanoyl-[acp] + NADP+ <=> trans-Tetradec-2-enoyl-[acp] + NADPH + H+ (R04967, EC 1.3.1.10). Catalysed by enoyl-[acyl-carrier protein] reductase I: fabI.
(25) Tetradecanoyl-[acp] + Malonyl-[acyl-carrier protein] => 3-Oxohexadecanoyl-[acp]. Tetradecanoyl-[acp] + Malonyl-[acyl-carrier protein] <=> 3-Oxohexadecanoyl-[acp] + CO2 + Acyl-carrier protein (R04968, EC 2.3.1.179). Catalysed by 3-oxoacyl-[acyl-carrier-protein] synthase II: fabF_1, fabF_2, fabF_3, fabF_4, fabF_5, fabF_6.
(26) 3-Oxohexadecanoyl-[acp] => (3R)-3-Hydroxypalmitoyl-[acyl-carrier protein]. (3R)-3-Hydroxypalmitoyl-[acyl-carrier protein] + NADP+ <=> 3-Oxohexadecanoyl-[acp] + NADPH + H+ (R04543, EC 1.1.1.100). Catalysed by 3-oxoacyl-[acyl-carrier protein] reductase: fabG_1, gdhI, fabG_4, fabG_6, fabG_7.
(27) (3R)-3-Hydroxypalmitoyl-[acyl-carrier protein] => trans-Hexadec-2-enoyl-[acp]. (3R)-3-Hydroxypalmitoyl-[acyl-carrier protein] <=> trans-Hexadec-2-enoyl-[acp] + H2O (R04544, EC 4.2.1.59). Catalysed by 3-hydroxyacyl-[acyl-carrier-protein] dehydratase: fabZ_1, fabZ_2, fabZ_3; UDP-3-O-[3-hydroxymyristoyl] N-acetylglucosamine deacetylase / 3-hydroxyacyl-[acyl-carrier-protein] dehydratase: lpxC.
(28) trans-Hexadec-2-enoyl-[acp] => Hexadecanoyl-[acp]. Hexadecanoyl-[acp] + NAD+ <=> trans-Hexadec-2-enoyl-[acp] + NADH + H+ (R04969, EC 1.3.1.9). Catalysed by enoyl-[acyl-carrier protein] reductase I: fabI. Alternatively: Hexadecanoyl-[acp] + NADP+ <=> trans-Hexadec-2-enoyl-[acp] + NADPH + H+ (R04970, EC 1.3.1.10). Catalysed by enoyl-[acyl-carrier protein] reductase I: fabI.

Fatty acid biosynthesis, initiation (module M00082, partly present)
(1) Acetyl-CoA => Malonyl-CoA. ATP + Acetyl-CoA + HCO3- <=> ADP + Orthophosphate + Malonyl-CoA (R00742, EC 6.4.1.2). Catalysed by acetyl-CoA carboxylase, biotin carboxylase subunit: accC_1 (VT85_01860); acetyl-CoA carboxylase carboxyl transferase subunit alpha: accA (VT85_12710); acetyl-CoA carboxylase carboxyl transferase subunit beta: accD (VT85_15390).
(2) Malonyl-CoA => Malonyl-[acyl-carrier protein]. Malonyl-CoA + Acyl-carrier protein <=> CoA + Malonyl-[acyl-carrier protein] (R01626, EC 2.3.1.39). Catalysed by [acyl-carrier-protein] S-malonyltransferase: fabD (VT85_02685).
(3) From the substrate of step 1: Acetyl-CoA => Acetyl-[acyl-carrier protein]. Reaction R01624. No gene is listed for this step.
(4) Acetyl-[acyl-carrier protein] + Malonyl-[acyl-carrier protein] => Acetoacetyl-[acp]. Reaction R04355 (fabF_1, fabF_2, fabF_3, fabF_4, fabF_5, fabF_6), as in step 1 of module M00083.
* Alternative to steps 3-4: Acetyl-CoA + Malonyl-[acyl-carrier protein] => Acetoacetyl-[acp]. Acetyl-CoA + Malonyl-[acyl-carrier protein] <=> Acetoacetyl-[acp] + CoA + CO2 (R10707, EC 2.3.1.180). Catalysed by 3-oxoacyl-[acyl-carrier-protein] synthase III: fabH_1 (VT85_05920).

Further reactions
* 3-Oxohexanoyl-CoA <=> Butanoyl-CoA + Acetyl-CoA. Acetyl-CoA + Butanoyl-CoA <=> CoA + 3-Oxohexanoyl-CoA (R01177, EC 2.3.1.9). Catalysed by acetyl-CoA C-acetyltransferase: thlA (VT85_26460).
* Acetoacetyl-CoA <=> Acetyl-CoA. 2 Acetyl-CoA <=> CoA + Acetoacetyl-CoA (R00238, EC 2.3.1.9). Catalysed by acetyl-CoA C-acetyltransferase: thlA.
* Hexadecanoyl-[acp] => 3-Oxostearoyl-[acp]. Hexadecanoyl-[acp] + Malonyl-[acyl-carrier protein] <=> 3-Oxostearoyl-[acp] + Acyl-carrier protein + CO2 (R07762, EC 2.3.1.179). Catalysed by 3-oxoacyl-[acyl-carrier-protein] synthase II: fabF_1, fabF_2, fabF_3, fabF_4, fabF_5, fabF_6.
* 3-Oxostearoyl-[acp] => (3R)-3-Hydroxyoctadecanoyl-[acyl-carrier protein]. 3-Oxostearoyl-[acp] + NADPH + H+ <=> (3R)-3-Hydroxyoctadecanoyl-[acyl-carrier protein] + NADP+ (R07763, EC 1.1.1.100). Catalysed by 3-oxoacyl-[acyl-carrier protein] reductase: fabG_1, gdhI, fabG_4, fabG_6, fabG_7.
* (3R)-3-Hydroxyoctadecanoyl-[acyl-carrier protein] => (2E)-Octadecenoyl-[acp]. (3R)-3-Hydroxyoctadecanoyl-[acyl-carrier protein] <=> (2E)-Octadecenoyl-[acp] + H2O (R07764, EC 2.3.1.-, 4.2.1.-). Catalysed by 3-hydroxyacyl-[acyl-carrier-protein] dehydratase: fabZ_1, fabZ_2, fabZ_3.
* (2E)-Octadecenoyl-[acp] => Octadecanoyl-[acyl-carrier protein]. (2E)-Octadecenoyl-[acp] + NADH + H+ <=> Octadecanoyl-[acyl-carrier protein] + NAD+ (R07765, EC 1.3.1.9). Catalysed by enoyl-[acyl-carrier protein] reductase I: fabI.
* Links Octadecanoyl-[acyl-carrier protein] and Oleoyl-[acyl-carrier protein]. Octadecanoyl-[acyl-carrier protein] + 2 Reduced ferredoxin + Oxygen + 2 H+ <=> Oleoyl-[acyl-carrier protein] + 2 Oxidized ferredoxin + 2 H2O (R03370, EC 1.14.19.2). Catalysed by acyl-[acyl-carrier protein] desaturase: desA1_1 (VT85_13645), desA1_2 (VT85_24455).

Modules complete in this genome
* Fatty acid biosynthesis, elongation (M00083)
